Organism: Mus musculus
Category: Metabolic
Propagated by homology from PW025900

## Description
A triglyceride (TG, triacylglycerol, TAG, or triacylglyceride) is an ester derived from glycerol and three fatty acids. Triglycerides are the main constituents of body fat in humans and other animals, as well as vegetable fat. They are also present in the blood to enable the bidirectional transference of adipose fat and blood glucose from the liver, and are a major component of human skin oils. (Wikipedia) De novo biosynthesis of triglycerides is also known as the phosphatidic acid pathway, and it is mainly associated with the liver and adipose tissue. All membrane-localized enzymes are coloured dark green in the image. First, dihydroxyacetone phosphate (or glycerone phosphate) from glycolysis is used by the cytosolic enzyme glycerol-3-phosphate dehydrogenase [NAD(+)] to synthesize sn-glycerol 3-phosphate. Second, the mitochondrial outer membrane enzyme glycerol-3-phosphate acyltransferase esterifies an acyl-group to the sn-1 position of sn-glycerol 3-phosphate to form 1-acyl-sn-glycerol 3-phosphate (lysophosphatidic acid or LPA). The next three steps are localized to the endoplasmic reticulum membrane. The enzyme 1-acyl-sn-glycerol-3-phosphate acyltransferase converts LPA into phosphatidic acid (1,2-diacyl-sn-glycerol 3-phosphate) by esterifying an acyl-group to the sn-2 position of the glycerol backbone. Next, magnesium-dependent phosphatidate phosphatase catalyzes the conversion of phosphatidic acid into diacylglycerol. Last, the enzyme diacylglycerol O-acyltransferase synthesizes triacylglycerol from diacylglycerol and a fatty acyl-CoA.

## Reactions among these elements
1. Dihydroxyacetone phosphate + NADH => Glycerol 3-phosphate + NAD; catalysed by Glycerol-3-phosphate dehydrogenase [NAD(+)], cytoplasmic (Gpd1)
2. Docosadienoyl-CoA + Glycerol 3-phosphate => Coenzyme A + LysoPA(22:2(13Z,16Z)/0:0); catalysed by Glycerol-3-phosphate acyltransferase (Gpam)
3. LysoPA(22:2(13Z,16Z)/0:0) + Docosanoyl-CoA => Coenzyme A + PA(22:2(13Z,16Z)/22:0); catalysed by 1-Acyl-sn-glycerol-3-phosphate acyltransferase
4. PA(22:2(13Z,16Z)/22:0) + Water => DG(22:2(13Z,16Z)/22:0/0:0) + Phosphate; catalysed by Phosphatidate phosphatase
5. DG(22:2(13Z,16Z)/22:0/0:0) + Eicosatetraenoyl-CoA => TG(22:2(13Z,16Z)/22:0/20:4(8Z,11Z,14Z,17Z)) + Coenzyme A; catalysed by Diacylglycerol O-acyltransferase

## Proteins
Glycerol-3-phosphate dehydrogenase [NAD(+)], cytoplasmic (Gpd1, P13707); Glycerol-3-phosphate dehydrogenase [NAD(+)], cytoplasmic (Gpd1, Q5DTS5); Glycerol-3-phosphate acyltransferase; 1-acyl-sn-glycerol-3-phosphate acyltransferase

## Genes in the diagram
Gpam, Agpat1, Lpin1, Dgat1

## Metabolites
Coenzyme A; DG(22:2(13Z,16Z)/22:0/0:0); Dihydroxyacetone phosphate; Docosadienoyl-CoA; Docosanoyl-CoA; Eicosatetraenoyl-CoA; Glycerol 3-phosphate; Hydrogen Ion; LysoPA(22:2(13Z,16Z)/0:0); NAD; NADH; PA(22:2(13Z,16Z)/22:0); Phosphate; TG(22:2(13Z,16Z)/22:0/20:4(8Z,11Z,14Z,17Z)); Water

Pathway: De Novo Triacylglycerol Biosynthesis TG(22:2(13Z,16Z)/22:0/20:4(8Z,11Z,14Z,17Z)) (PW139780)